A KEGG organism pathway
Organism: Ehrlichia ruminantium Welgevonden (South Africa) (Prokaryotes > Bacteria > Alphaproteobacteria > Ehrlichia)
Projected from a reference pathway through KEGG orthologs, so not all of it need apply to this organism.

[Reaction sequence 1]
1) 5-Phospho-alpha-D-ribose 1-diphosphate + L-Glutamine => 5-Phosphoribosylamine. 5-Phosphoribosylamine + Diphosphate + L-Glutamate <=> L-Glutamine + 5-Phospho-alpha-D-ribose 1-diphosphate + H2O (R01072, EC 2.4.2.14). Catalysed by amidophosphoribosyltransferase: purF (Erum0900).
2) 5-Phosphoribosylamine => 5'-Phosphoribosylglycinamide. ATP + 5-Phosphoribosylamine + Glycine <=> ADP + Orthophosphate + 5'-Phosphoribosylglycinamide (R04144, EC 6.3.4.13). Catalysed by phosphoribosylamine---glycine ligase: purD (Erum7770).
3) 5'-Phosphoribosylglycinamide => 5'-Phosphoribosyl-N-formylglycinamide. 10-Formyltetrahydrofolate + 5'-Phosphoribosylglycinamide <=> Tetrahydrofolate + 5'-Phosphoribosyl-N-formylglycinamide (R04325, EC 2.1.2.2). Catalysed by phosphoribosylglycinamide formyltransferase 1: purN (Erum6370).
4) 5'-Phosphoribosyl-N-formylglycinamide => 2-(Formamido)-N1-(5'-phosphoribosyl)acetamidine. ATP + 5'-Phosphoribosyl-N-formylglycinamide + L-Glutamine + H2O <=> ADP + Orthophosphate + 2-(Formamido)-N1-(5'-phosphoribosyl)acetamidine + L-Glutamate (R04463, EC 6.3.5.3). Catalysed by phosphoribosylformylglycinamidine synthase subunit PurQ / glutaminase: possible_purQ (Erum6450); phosphoribosylformylglycinamidine synthase subunit PurSL: probable_purL (Erum6510).
5) 2-(Formamido)-N1-(5'-phosphoribosyl)acetamidine => Aminoimidazole ribotide. ATP + 2-(Formamido)-N1-(5'-phosphoribosyl)acetamidine <=> ADP + Orthophosphate + Aminoimidazole ribotide (R04208, EC 6.3.3.1). Catalysed by phosphoribosylformylglycinamidine cyclo-ligase: purM (Erum6580).
6) Aminoimidazole ribotide => 5-Carboxyamino-1-(5-phospho-D-ribosyl)imidazole. ATP + Aminoimidazole ribotide + HCO3- <=> ADP + Orthophosphate + 5-Carboxyamino-1-(5-phospho-D-ribosyl)imidazole (R07404, EC 6.3.4.18). Catalysed by 5-(carboxyamino)imidazole ribonucleotide synthase: purK (Erum7940).
7) 5-Carboxyamino-1-(5-phospho-D-ribosyl)imidazole <=> 1-(5-Phospho-D-ribosyl)-5-amino-4-imidazolecarboxylate (R07405, EC 5.4.99.18). Catalysed by 5-(carboxyamino)imidazole ribonucleotide mutase: purE (Erum1060).
8) 1-(5-Phospho-D-ribosyl)-5-amino-4-imidazolecarboxylate <=> 1-(5'-Phosphoribosyl)-5-amino-4-(N-succinocarboxamide)-imidazole. ATP + 1-(5-Phospho-D-ribosyl)-5-amino-4-imidazolecarboxylate + L-Aspartate <=> ADP + Orthophosphate + 1-(5'-Phosphoribosyl)-5-amino-4-(N-succinocarboxamide)-imidazole (R04591, EC 6.3.2.6). Catalysed by phosphoribosylaminoimidazole-succinocarboxamide synthase: purC (Erum7000).
9) 1-(5'-Phosphoribosyl)-5-amino-4-(N-succinocarboxamide)-imidazole <=> 1-(5'-Phosphoribosyl)-5-amino-4-imidazolecarboxamide. 1-(5'-Phosphoribosyl)-5-amino-4-(N-succinocarboxamide)-imidazole <=> Fumarate + 1-(5'-Phosphoribosyl)-5-amino-4-imidazolecarboxamide (R04559, EC 4.3.2.2). Catalysed by adenylosuccinate lyase: purB (Erum2460).
10) 1-(5'-Phosphoribosyl)-5-amino-4-imidazolecarboxamide => 1-(5'-Phosphoribosyl)-5-formamido-4-imidazolecarboxamide. 10-Formyltetrahydrofolate + 1-(5'-Phosphoribosyl)-5-amino-4-imidazolecarboxamide <=> Tetrahydrofolate + 1-(5'-Phosphoribosyl)-5-formamido-4-imidazolecarboxamide (R04560, EC 2.1.2.3). Catalysed by phosphoribosylaminoimidazolecarboxamide formyltransferase / IMP cyclohydrolase: purH (Erum8290).
11) 1-(5'-Phosphoribosyl)-5-formamido-4-imidazolecarboxamide <=> IMP. IMP + H2O <=> 1-(5'-Phosphoribosyl)-5-formamido-4-imidazolecarboxamide (R01127, EC 3.5.4.10). Catalysed by phosphoribosylaminoimidazolecarboxamide formyltransferase / IMP cyclohydrolase: purH.

[Reaction sequence 2]
1) IMP => Xanthosine 5'-phosphate. IMP + NAD+ + H2O <=> Xanthosine 5'-phosphate + NADH + H+ (R01130, EC 1.1.1.205). Catalysed by IMP dehydrogenase: guaB (Erum7500).
2) Xanthosine 5'-phosphate => GMP. ATP + Xanthosine 5'-phosphate + Ammonia <=> AMP + Diphosphate + GMP (R01230, EC 6.3.5.2). Catalysed by GMP synthase (glutamine-hydrolysing): guaA (Erum0740). Alternatively: ATP + Xanthosine 5'-phosphate + L-Glutamine + H2O <=> AMP + Diphosphate + GMP + L-Glutamate (R01231, EC 6.3.5.2). Catalysed by GMP synthase (glutamine-hydrolysing): guaA.
3) GMP <=> GDP. ATP + GMP <=> ADP + GDP (R00332, EC 2.7.4.8). Catalysed by guanylate kinase: gmk (Erum6740).
4) GDP <=> GTP. ATP + GDP <=> ADP + GTP (R00330, EC 2.7.4.6). Catalysed by nucleoside-diphosphate kinase: ndk (Erum8570).

[Reaction sequence 3]
1) IMP => N6-(1,2-Dicarboxyethyl)-AMP. GTP + IMP + L-Aspartate <=> GDP + Orthophosphate + N6-(1,2-Dicarboxyethyl)-AMP (R01135, EC 6.3.4.4). Catalysed by adenylosuccinate synthase: purA (Erum5630).
2) N6-(1,2-Dicarboxyethyl)-AMP => AMP. N6-(1,2-Dicarboxyethyl)-AMP <=> Fumarate + AMP (R01083, EC 4.3.2.2). Catalysed by adenylosuccinate lyase: purB.
3) AMP <=> ADP. ATP + AMP <=> 2 ADP (R00127, EC 2.7.4.3). Catalysed by adenylate kinase: adk (Erum5880).
4) ADP <=> ATP. ATP + NDP <=> ADP + Nucleoside triphosphate (R00331, EC 2.7.4.6). Catalysed by nucleoside-diphosphate kinase: ndk.

[Reaction sequence 4]
1) ADP => dADP. dADP + Thioredoxin disulfide + H2O <=> Thioredoxin + ADP (R02017, EC 1.17.4.1). Catalysed by ribonucleoside-diphosphate reductase alpha chain: probable_nrdA (Erum5650); ribonucleoside-diphosphate reductase beta chain: probable_nrdB (Erum3270).
2) dADP <=> dATP. ATP + dADP <=> ADP + dATP (R01137, EC 2.7.4.6). Catalysed by nucleoside-diphosphate kinase: ndk.
3) New starting compound: GDP => dGDP. dGDP + Thioredoxin disulfide + H2O <=> GDP + Thioredoxin (R02019, EC 1.17.4.1). Catalysed by ribonucleoside-diphosphate reductase alpha chain: probable_nrdA; ribonucleoside-diphosphate reductase beta chain: probable_nrdB.
4) dGDP <=> dGTP. ATP + dGDP <=> ADP + dGTP (R01857, EC 2.7.4.6). Catalysed by nucleoside-diphosphate kinase: ndk.
5) New starting compound: CDP => dCDP. dCDP + Thioredoxin disulfide + H2O <=> Thioredoxin + CDP (R02024, EC 1.17.4.1). Catalysed by ribonucleoside-diphosphate reductase alpha chain: probable_nrdA; ribonucleoside-diphosphate reductase beta chain: probable_nrdB.
6) dCDP => dCTP. ATP + dCDP <=> ADP + dCTP (R02326, EC 2.7.4.6). Catalysed by nucleoside-diphosphate kinase: ndk.
7) New starting compound: UDP => dUDP. dUDP + Thioredoxin disulfide + H2O <=> Thioredoxin + UDP (R02018, EC 1.17.4.1). Catalysed by ribonucleoside-diphosphate reductase alpha chain: probable_nrdA; ribonucleoside-diphosphate reductase beta chain: probable_nrdB.
8) dUDP => dUTP. ATP + dUDP <=> ADP + dUTP (R02331, EC 2.7.4.6). Catalysed by nucleoside-diphosphate kinase: ndk.

[Further reactions]
IMP => Inosine. IMP + H2O <=> Inosine + Orthophosphate (R01126, EC 3.1.3.5). Catalysed by 5'/3'-nucleotidase: surE (Erum3050).
AMP => Adenosine. AMP + H2O <=> Adenosine + Orthophosphate (R00183, EC 3.1.3.5). Catalysed by 5'/3'-nucleotidase: surE.
GMP => Guanosine. GMP + H2O <=> Guanosine + Orthophosphate (R01227, EC 3.1.3.5). Catalysed by 5'/3'-nucleotidase: surE.
D-Ribose 5-phosphate => 5-Phospho-alpha-D-ribose 1-diphosphate. ATP + D-Ribose 5-phosphate <=> AMP + 5-Phospho-alpha-D-ribose 1-diphosphate (R01049, EC 2.7.6.1). Catalysed by ribose-phosphate pyrophosphokinase: prsA (Erum7900).
dAMP <=> dADP. ATP + dAMP <=> ADP + dADP (R01547, EC 2.7.4.3). Catalysed by adenylate kinase: adk.
dAMP <=> Deoxyadenosine. dAMP + H2O <=> Deoxyadenosine + Orthophosphate (R02088, EC 3.1.3.5). Catalysed by 5'/3'-nucleotidase: surE.
Xanthosine 5'-phosphate => Xanthosine. Xanthosine 5'-phosphate + H2O <=> Xanthosine + Orthophosphate (R02719, EC 3.1.3.5). Catalysed by 5'/3'-nucleotidase: surE.
dGMP <=> Deoxyguanosine. dGMP + H2O <=> Deoxyguanosine + Orthophosphate (R01968, EC 3.1.3.5). Catalysed by 5'/3'-nucleotidase: surE.
dGMP <=> dGDP. ATP + dGMP <=> ADP + dGDP (R02090, EC 2.7.4.8). Catalysed by guanylate kinase: gmk.
N6-Succino-2-amino-2'-deoxyadenylate => dZMP. N6-Succino-2-amino-2'-deoxyadenylate <=> dZMP + Fumarate (R12851, EC 4.3.2.2). Catalysed by adenylosuccinate lyase: purB.
dZMP => dZDP. dZMP + ATP <=> dZDP + ADP (R12852, EC 2.7.4.8). Catalysed by guanylate kinase: gmk.
dZDP => dZTP. dZDP + ATP <=> dZTP + ADP (R12853, EC 2.7.4.6). Catalysed by nucleoside-diphosphate kinase: ndk.
dGTP => Deoxyguanosine. dGTP + H2O <=> Deoxyguanosine + Triphosphate (R01856, EC 3.1.5.1). Catalysed by dGTPase: Erum3740.
IDP <=> ITP. ATP + IDP <=> ADP + ITP (R00722, EC 2.7.4.6). Catalysed by nucleoside-diphosphate kinase: ndk.
dIDP <=> dITP. ATP + dIDP <=> ADP + dITP (R03530, EC 2.7.4.6). Catalysed by nucleoside-diphosphate kinase: ndk.
3'-AMP => Adenosine. 3'-AMP + H2O <=> Adenosine + Orthophosphate (R01562, EC 3.1.3.6). Catalysed by 5'/3'-nucleotidase: surE.
Guanosine 3'-phosphate => Guanosine. Guanosine 3'-phosphate + H2O <=> Guanosine + Orthophosphate (R02148, EC 3.1.3.6). Catalysed by 5'/3'-nucleotidase: surE.

Name of this pathway: Purine metabolism - Ehrlichia ruminantium Welgevonden (South Africa)
KEGG pathway eru00230
Class: Metabolism > Nucleotide metabolism

[Modules complete in this genome]
De novo purine biosynthesis, PRPP + glutamine => IMP (M00048)
Adenine ribonucleotide biosynthesis, IMP => ADP,ATP (M00049)
Guanine ribonucleotide biosynthesis, IMP => GDP,GTP (M00050)
Deoxyribonucleotide biosynthesis, ADP/GDP/CDP/UDP => dATP/dGTP/dCTP/dUTP (M00053)
PRPP biosynthesis, ribose-5P => PRPP (M00005)
